AGORA2 Staphylococcus aureus subsp aureus 21196: Ubiquinone and other terpenoid-quinone biosynthesis
Organism: Staphylococcus aureus subsp aureus 21196
24 reactions and 10 genes.

- 4-hydroxybenzoate + all-trans-Octaprenyl diphosphate => 3-Octaprenyl-4-hydroxybenzoate + Diphosphate in the cytosol. Hydroxybenzoate octaprenyltransferase (EC 2.5.1.39), no gene assigned.
- 3-Octaprenyl-4-hydroxybenzoate + H+ => 2-Octaprenylphenol + CO2 in the cytosol. Octaprenyl-hydroxybenzoate decarboxylase (EC 4.1.1.-), no gene assigned.
- 2-Octaprenylphenol + 2 ATP + 3 H2O + NAD+ => 2-Octaprenyl-6-hydroxyphenol + 2 ADP + 3 H+ + NADH + 2 phosphate in the cytosol. 2-Octaprenylphenol hydroxylase (anaerobic), no gene assigned.
- 2-Octaprenyl-6-hydroxyphenol + S-Adenosyl-L-methionine => 2-Octaprenyl-6-methoxyphenol + S-Adenosyl-L-homocysteine + H+ in the cytosol. 2-octaprenyl-6-hydroxyphenol methylase (EC 2.1.1.222, 2.1.1.64), no gene assigned.
- 2-Octaprenyl-6-methoxyphenol + 2 ATP + 3 H2O + NAD+ => 2-Octaprenyl-6-methoxy-1,4-benzoquinol + 2 ADP + 3 H+ + NADH + 2 phosphate in the cytosol. 2-octaprenyl-6-methoxyphenol hydroxylase (anaerobic) (EC 1.14.13.-), no gene assigned.
- 2-Octaprenyl-6-methoxy-1,4-benzoquinol + S-Adenosyl-L-methionine => 2-Octaprenyl-3-methyl-6-methoxy- 1,4-benzoquinol + S-Adenosyl-L-homocysteine + H+ in the cytosol. 2-Octaprenyl-6-methoxy-benzoquinol methylase (EC 2.1.1.201), no gene assigned.
- 2-Octaprenyl-3-methyl-6-methoxy- 1,4-benzoquinol + 2 ATP + 3 H2O + NAD+ => 2-Octaprenyl-3-methyl-5-hydroxy-6-methoxy-1,4-benzoquinol + 2 ADP + 3 H+ + NADH + 2 phosphate in the cytosol. 2-Octaprenyl-3-methyl-6-methoxy-1,4-benzoquinol hydroxylase (anaerobic) (EC 1.14.13.-), no gene assigned.
- 2-Octaprenyl-3-methyl-5-hydroxy-6-methoxy-1,4-benzoquinol + S-Adenosyl-L-methionine => S-Adenosyl-L-homocysteine + H+ + Ubiquinol-8 in the cytosol. 3-Dimethylubiquinonol 3-methyltransferase (EC 2.1.1.64), no gene assigned.
- S-Adenosyl-L-homocysteine + Menaquinol 7 + NADP+ => 2-Demethylmenaquinone 7 + S-Adenosyl-L-methionine + NADPH in the cytosol. S-adenosylmethione,2-demthylmenaquinone methyltransferase (menaquinone 7), no gene assigned.
- 2-Demethylmenaquinone 7 + CO2 + NADH + Diphosphate => 1,4-Dihydroxy-2-naphthoate + all-trans-Heptaprenyl diphosphate + NAD+ in the cytosol. 1,4-dihydroxy-2-naphthoate polyprenyltransferase (EC 2.5.1.74), no gene assigned.
- 1,4-Dihydroxy-2-naphthoate + all-trans-Octaprenyl diphosphate => 2-Demethylmenaquinone 8 + CO2 + H+ + Diphosphate in the cytosol. 1,4-dihydroxy-2-naphthoate octaprenyltransferase, encoded by 904729.3.1182.peg.
- 2-Demethylmenaquinone 8 + S-Adenosyl-L-methionine <=> S-Adenosyl-L-homocysteine + H+ + Menaquinone 8 in the cytosol. S-adenosylmethione:2-demthylmenaquinone methyltransferase (menaquinone 8), encoded by 904729.3.879.peg.
- 1,4-Dihydroxy-2-naphthoate + H+ + all-trans-Octaprenyl diphosphate => 2-Demethylmenaquinol 8 + CO2 + Diphosphate in the cytosol. 1,4-dihydroxy-2-naphthoate octaprenyltransferase (EC 2.5.1.74), no gene assigned.
- 2-Demethylmenaquinol 8 + S-Adenosyl-L-methionine => S-Adenosyl-L-homocysteine + H+ + Menaquinol 8 in the cytosol. S-adenosylmethione:2-demthylmenaquinole methyltransferase (menaquinone 8) (EC 2.1.1.163), no gene assigned.
- 2-Oxoglutarate + H+ + Isochorismate <=> 2-Succinyl-6-hydroxy-2,4-cyclohexadiene-1-carboxylate + CO2 + Pyruvate in the cytosol. 2 succinyl 6 hydroxy 2 4 cyclohexadiene 1 carboxylate synthase (EC 4.2.99.20, 2.2.1.9), no gene assigned.
- 2-Succinyl-6-hydroxy-2,4-cyclohexadiene-1-carboxylate => H2O + o-Succinylbenzoate in the cytosol. O-succinylbenzoate-CoA synthase (EC 4.2.1.-), encoded by 904729.3.689.peg.
- ATP + CoA + o-Succinylbenzoate => AMP + Diphosphate + O-Succinylbenzoyl-CoA in the cytosol. o-succinylbenzoate-CoA ligase (EC 6.2.1.26), encoded by 904729.3.690.peg.
- H+ + O-Succinylbenzoyl-CoA => 1,4-Dihydroxy-2-naphthoyl-CoA + H2O in the cytosol. 1,4-dihydroxy-2-naphthoyl-CoA synthase, encoded by SA21196_RS10275.
- 1,4-Dihydroxy-2-naphthoyl-CoA + H2O => CoA + 1,4-Dihydroxy-2-naphthoate + H+ in the cytosol. 1,4-dihydroxy-2-naphthoyl-CoA hydrolase, encoded by 904729.3.2110.peg.
- O-Succinylbenzoyl-CoA => CoA + 1,4-Dihydroxy-2-naphthoate in the cytosol. naphthoate synthase (EC 4.1.3.36), encoded by 904729.3.1178.peg.
- 4-hydroxybenzoate + Pyruvate <=> chorismate in the cytosol. 4-hydroxybenzoate:pyruvate ligase, reversible, no gene assigned.
- chorismate <=> Isochorismate in the cytosol. isochorismate synthase (EC 5.4.99.6), encoded by 904729.3.1181.peg.
- 2-Oxoglutarate + H+ + Isochorismate => 2-Succinyl-5-enolpyruvyl-6-hydroxy-3-cyclohexene-1-carboxylate + CO2 in the cytosol. 2-succinyl-5-enolpyruvyl-6-hydroxy-3-cyclohexene-1-carboxylic-acid synthase (EC 2.2.1.9), encoded by 904729.3.1180.peg.
- 2-Succinyl-5-enolpyruvyl-6-hydroxy-3-cyclohexene-1-carboxylate => 2-Succinyl-6-hydroxy-2,4-cyclohexadiene-1-carboxylate + Pyruvate in the cytosol. 2-succinyl-6-hydroxy-2,4-cyclohexadiene-1-carboxylate synthase (EC 4.2.99.20), encoded by 904729.3.1179.peg.

Genes: 904729.3.879.peg, 904729.3.1182.peg, SA21196_RS10275, 904729.3.1181.peg, 904729.3.2110.peg, 904729.3.1178.peg, 904729.3.1180.peg, 904729.3.1179.peg, 904729.3.690.peg, 904729.3.689.peg